1809.26 (emmamglass/ProbioticsAndWomensHealth): Pantothenate and CoA biosynthesis
Organism: Mycobacterium ulcerans
13 reactions and 18 genes.
The model file names no subsystems; reactions are grouped by the subsystem or pathway that their identifiers have in BiGG, VMH, KEGG or MetaCyc, so a group may be only a fragment of its pathway.
Gene identifiers with a prefix, such as mli:MULP_01626, appear to be sequence matches in KEGG and can belong to other species.

- 2 Pyruvate + H+ => ALCTT + CO2 in the cytosol. Acetolactate Synthase (EC 2.2.1.6), encoded by mli:MULP_01626 or mmi:MMAR_1710 or mul:MUL_1348 or mul:MUL_4072 or mul:MUL_3039 or mul:MUL_1948.
- NADPH + H+ + ALCTT <=> NADP + 2,3-Dihydroxy-isovalerate in the cytosol. 2,3-Dihydroxy-3-Methylbutanoate:Nadp+ Oxidoreductase (Isomerizing) (EC 1.1.1.86), encoded by mmi:MMAR_1712.
- 2,3-Dihydroxy-isovalerate => H2O + 3-Methyl-2-oxobutanoate in the cytosol. 2,3-Dihydroxy-3-methylbutanoate hydro-lyase (EC 4.2.1.9), encoded by mul:MUL_1082.
- H2O + 3-Methyl-2-oxobutanoate + 5-10-Methylenetetrahydrofolate <=> Tetrahydrofolate + 2-Dehydropantoate in the cytosol. 3-CH3-2-OXOBUTANOATE-OH-CH3-XFER-RXN (EC 2.1.2.11), encoded by mul:MUL_1330.
- Pantoate + NADP <=> 2-Dehydropantoate + NADPH + H+ in the cytosol. (R)-Pantoate:NADP+ 2-oxidoreductase (EC 1.1.1.169), encoded by mli:MULP_03012 or mul:MUL_0617 or mnv:MNVI_36400.
- Pantetheine + ATP <=> Phosphopantetheine + ADP + H+ in the cytosol. ATP:pantothenate 4'-phosphotransferase (EC 2.7.1.33, 2.7.1.34), encoded by mul:MUL_0189 or mul:MUL_4182.
- ATP + Phosphopantetheine => PPi + Dephospho-CoA in the cytosol. Pantetheine-Phosphate Adenylyltransferase (EC 2.7.7.3), encoded by mul:MUL_1994.
- Dephospho-CoA + ATP => ADP + CoA + H+ in the cytosol. Dephospho-Coa Kinase (EC 2.7.1.24), encoded by mul:MUL_1613.
- PAN + ATP <=> 4-phosphopantothenate + ADP + H+ in the cytosol. ATP:pantothenate 4'-phosphotransferase (EC 2.7.1.33), encoded by mul:MUL_0189 or mul:MUL_4182.
- 4-phosphopantothenate + CTP + L-Cysteine => PPi + CMP + 2 H+ + (R)-4'-Phosphopantothenoyl-L-cysteine in the cytosol. (R)-4'-Phosphopantothenate:L-Cysteine Ligase (EC 6.3.2.5), encoded by mul:MUL_1790.
- N-Pantothenoylcysteine + ATP <=> (R)-4'-Phosphopantothenoyl-L-cysteine + ADP + H+ in the cytosol. ATP:pantothenate 4'-phosphotransferase (EC 2.7.1.33), encoded by mul:MUL_0189 or mul:MUL_4182.
- (R)-4'-Phosphopantothenoyl-L-cysteine + H+ => CO2 + Phosphopantetheine in the cytosol. N-[(R)-4'-Phosphopantothenoyl]-L-cysteine carboxy-lyase (EC 4.1.1.36), encoded by mul:MUL_1790.
- apo-ACP + CoA <=> Adenosine 3-5-bisphosphate + ACP in the cytosol. CoA:apo-[acyl-carrier-protein] pantetheinephosphotransferase (EC 2.7.8.-, 2.7.8.7), encoded by mul:MUL_3817.

Genes: mli:MULP_01626, mmi:MMAR_1710, mul:MUL_1348, mul:MUL_4072, mul:MUL_3039, mul:MUL_1948, mul:MUL_0189, mul:MUL_4182, mli:MULP_03012, mul:MUL_0617, mnv:MNVI_36400, mul:MUL_1330, mul:MUL_1082, mul:MUL_1613, mul:MUL_3817, mul:MUL_1994, mmi:MMAR_1712, mul:MUL_1790